Path2Models BMID000000142509: Vitamin B6 metabolism
Organism: Naumovozyma castellii (strain ATCC 76901 / CBS 4309 / NBRC 1992 / NRRL Y-12630)
14 reactions and 7 genes.
The model assigns no subsystems; reactions are grouped by the KEGG pathway of their KEGG reaction, so a group may be only a fragment of its pathway. Arrows are two-way because the pipeline did not curate directions.

- H2O + pyridoxamine 5'-phosphate(1-) + dioxygen <-> NH4(+) + pyridoxal 5'-phosphate + hydrogen peroxide in the intracellular. Pyridoxamine-5'-phosphate:oxygen oxidoreductase (deaminating) (EC 1.4.3.5), encoded by NCAS_0I01810.
- H2O + dioxygen + pyridoxaminium(1+) <-> NH4(+) + hydrogen peroxide + pyridoxal in the intracellular. Pyridoxamine:oxygen oxidoreductase (deaminating) (EC 1.4.3.5), encoded by NCAS_0I01810.
- H(+) + pyridoxal 5'-phosphate + ADP <-> ATP + pyridoxal in the intracellular. ATP:pyridoxal 5'-phosphotransferase (EC 2.7.1.35), encoded by NCAS_0A04530 or NCAS_0G04040.
- dioxygen + pyridoxine <-> hydrogen peroxide + pyridoxal in the intracellular. Pyridoxine:oxygen oxidoreductase (deaminating) (EC 1.1.3.12, 1.4.3.5), encoded by NCAS_0I01810.
- H(+) + pyridoxal + NADPH <-> pyridoxine + NADP(+) in the intracellular. Pyridoxine:NADP+ 4-oxidoreductase (EC 1.1.1.65), encoded by NCAS_0I01810.
- H(+) + pyridoxine 5'-phosphate(2-) + ADP <-> ATP + pyridoxine in the intracellular. ATP:pyridoxine 5'-phosphotransferase (EC 2.7.1.-, 2.7.1.35), encoded by NCAS_0A04530 or NCAS_0G04040.
- H2O + pyridoxine 5'-phosphate(2-) <-> pyridoxine + phosphate in the intracellular. pyridoxine-5'-phosphate phosphohydrolase (EC 3.1.3.74), encoded by NCAS_0A04530 or NCAS_0G04040.
- pyridoxal + phosphate <-> pyridoxal 5'-phosphate + H2O in the intracellular. pyridoxal-5'-phosphate phosphohydrolase (EC 3.1.3.74), encoded by NCAS_0A04530 or NCAS_0G04040.
- H(+) + pyridoxal 5'-phosphate + 3 H2O + L-glutamate + phosphate <-> D-ribulose 5-phosphate(2-) + L-glutamine zwitterion + D-glyceraldehyde 3-phosphate in the intracellular. Pyridoxal 5-phosphate synthase (EC 4.3.3.6), encoded by NCAS_0H03640 or NCAS_0H03630.
- dioxygen + pyridoxine 5'-phosphate(2-) <-> pyridoxal 5'-phosphate + hydrogen peroxide in the intracellular. Pyridoxine 5-phosphate:oxygen oxidoreductase (EC 1.4.3.5), encoded by NCAS_0I01810.
- H(+) + pyridoxamine 5'-phosphate(1-) + ADP <-> ATP + pyridoxaminium(1+) in the intracellular. ATP:pyridoxal 5'-phosphotransferase (EC 2.7.1.35), encoded by NCAS_0A04530 or NCAS_0G04040.
- H2O + pyridoxamine 5'-phosphate(1-) <-> pyridoxaminium(1+) + phosphate in the intracellular. pyridoxamine-5'-phosphate phosphohydrolase (EC 3.1.3.74), encoded by NCAS_0A04530 or NCAS_0G04040.
- H2O + 4-(phosphonooxy)-L-threonine <-> 4-hydroxy-L-threonine + phosphate in the intracellular. O-Phospho-4-hydroxy-L-threonine phospho-lyase (adding water) (EC 4.2.3.1), encoded by NCAS_0D04460.
- 2-oxoglutarate + 4-(phosphonooxy)-L-threonine <-> (R)-3-hydroxy-2-oxo-4-(phosphonatoooxy)butanoate + L-glutamate in the intracellular. O-Phospho-4-hydroxy-L-threonine:2-oxoglutarate aminotransferase (EC 2.6.1.52), encoded by NCAS_0F00420.